Galactose metabolism - Mesomycoplasma hyopneumoniae 7422
KEGG pathway mhyo00052
Organism: Mesomycoplasma hyopneumoniae 7422 (Prokaryotes > Bacteria > Mycoplasmatota > Mesomycoplasma)
Genes are placed on KEGG's reference pathway by orthology. The organism may not use every step.
Class: Metabolism > Carbohydrate metabolism

## Reactions
  D-Tagatose 6-phosphate <=> D-Tagatose 1,6-bisphosphate. D-Tagatose 6-phosphate + ATP <=> D-Tagatose 1,6-bisphosphate + ADP (R03236, EC 2.7.1.11). Catalysed by 6-phosphofructokinase 1: pfkA (MHL_0499).
  D-Tagatose 6-phosphate <=> D-Tagatose 1,6-bisphosphate. CTP + D-Tagatose 6-phosphate <=> CDP + D-Tagatose 1,6-bisphosphate (R03237, EC 2.7.1.11). Catalysed by 6-phosphofructokinase 1: pfkA.
  D-Tagatose 6-phosphate <=> D-Tagatose 1,6-bisphosphate. UTP + D-Tagatose 6-phosphate <=> UDP + D-Tagatose 1,6-bisphosphate (R03238, EC 2.7.1.11). Catalysed by 6-phosphofructokinase 1: pfkA.
  D-Tagatose 6-phosphate <=> D-Tagatose 1,6-bisphosphate. ITP + D-Tagatose 6-phosphate <=> IDP + D-Tagatose 1,6-bisphosphate (R03239, EC 2.7.1.11). Catalysed by 6-phosphofructokinase 1: pfkA.
  alpha-D-Glucose <=> alpha-D-Glucose 6-phosphate. ATP + alpha-D-Glucose <=> ADP + alpha-D-Glucose 6-phosphate (R01786, EC 2.7.1.2). Catalysed by glucokinase: MHL_3109.
